Path2Models BMID000000140774: Biosynthesis of ansamycins
Organism: Enterobacter cloacae subsp. cloacae (strain ATCC 13047 / DSM 30054 / NBRC 13535 / NCDC 279-56)
1 reaction and 6 genes.
The model assigns no subsystems; reactions are grouped by the KEGG pathway of their KEGG reaction, so a group may be only a fragment of its pathway. Arrows are two-way because the pipeline did not curate directions.

1. sedoheptulose-7-phosphate:D-glyceraldehyde-3-phosphate glycolaldehydetransferase, EC 2.2.1.-, 2.2.1.1
   sedoheptulose 7-phosphate(2-) + 1-deoxy-1-imino-D-erythrose 4-phosphate ⇌ 3-amino-3-deoxy-D-fructose 6-phosphate + D-ribose 5-phosphate  (intracellular)
   Genes: ECL_03642 or ECL_03643 or ECL_03762 or ECL_03992 or ECL_03993 or ECL_04248

Genes: ECL_03642, ECL_03643, ECL_03762, ECL_03992, ECL_03993, ECL_04248